AGORA 1.03 Sphingomonas paucimobilis HER1398: Glutathione metabolism
Organism: Sphingomonas paucimobilis HER1398
6 reactions and 9 genes.

reaction | equation | compartment | EC | gene rule | PMID
AMPTASECG: Alanyl Aminopeptidase (Cys-Gly) | L-cysteinylglycine + Water -> L-cysteine + Glycine | cytosol | 3.4.11.1, 3.4.11.2, 3.4.11.23 | (g.210585.CDS.3353 or g.210585.CDS.2759) or g.210585.CDS.2735 or (g.210585.CDS.2076 or g.210585.CDS.209) or (g.210585.CDS.2076 or g.210585.CDS.209) | -
OPAHir: 5-Oxoproline Amidohydrolase (ATP-Hydrolysing) (Ir) | 5-oxoprolinate + ATP + 2 Water -> ADP + L-glutamate(1-) + proton + hydrogenphosphate | cytosol | - | g.210585.CDS.745 | -
5GLUP5T1: (5-Glutamyl)-peptide:amino-acid 5-glutamyltransferase | L-3-Cyanoalanine + L-glutamate(1-) + proton <-> gamma-Glutamyl-beta-cyanoalanine + Water | cytosol | - | g.210585.CDS.117 | -
5GLUP5T2: (5-Glutamyl)-peptide:amino-acid 5-glutamyltransferase | L-3-Cyanoalanine + L-glutamate(1-) + 2 proton -> gamma-Glutamyl-3-aminopropiononitrile + carbon dioxide + Water | cytosol | - | g.210585.CDS.117 | -
GGTA: Gamma-glutamyltransferase | L-cysteinylglycine + L-glutamate(1-) -> Reduced glutathione + Water | cytosol | - | g.210585.CDS.117 | -
GTHP: Glutathione Peroxidase | 2 Reduced glutathione + Hydrogen peroxide -> Oxidized glutathione + 2 Water | cytosol | - | (g.210585.CDS.2669 or g.210585.CDS.1748) or (g.210585.CDS.1748 or g.210585.CDS.2669) | -